Metabolic pathways - Mycobacterium leprae TN (part 4 of 5)
KEGG pathway mle01100
Organism: Mycobacterium leprae TN (Prokaryotes > Bacteria > Actinomycetota > Mycobacterium)
Derived from the reference map by orthology, which does not show that the pathway is active here.
Only part of this genome's gene assignments is listed here.

[GABA (gamma-Aminobutyrate) shunt (module M00027, partly present)]
3. Succinate semialdehyde <=> Succinate. Succinate semialdehyde + NAD+ + H2O <=> Succinate + NADH + H+ (R00713, EC 1.2.1.16). Catalysed by succinate-semialdehyde dehydrogenase / glutarate-semialdehyde dehydrogenase: gabD (ML2573). Alternatively: Succinate semialdehyde + NADP+ + H2O <=> Succinate + NADPH + H+ (R00714, EC 1.2.1.16, 1.2.1.79). Catalysed by succinate-semialdehyde dehydrogenase / glutarate-semialdehyde dehydrogenase: gabD.

[Methionine degradation (module M00035, partly present)]
1. L-Methionine <=> S-Adenosyl-L-methionine. Orthophosphate + Diphosphate + S-Adenosyl-L-methionine <=> ATP + L-Methionine + H2O (R00177, EC 2.5.1.6). Catalysed by S-adenosylmethionine synthetase: metK (ML0544).
2. S-Adenosyl-L-methionine <=> S-Adenosyl-L-homocysteine. Reaction R04858.
3. S-Adenosyl-L-homocysteine <=> L-Homocysteine. S-Adenosyl-L-homocysteine + H2O <=> Adenosine + L-Homocysteine (R00192, EC 3.13.2.1). Catalysed by adenosylhomocysteinase: sahH (ML0771).
4. L-Serine + L-Homocysteine <=> L-Cystathionine. L-Serine + L-Homocysteine <=> L-Cystathionine + H2O (R01290, EC 4.2.1.22). Catalysed by cystathionine beta-synthase: cysM2 (ML2396).

[C1-unit interconversion, prokaryotes (module M00140, partly present)]
1. Tetrahydrofolate <=> 5,10-Methylenetetrahydrofolate. 5,10-Methylenetetrahydrofolate + Glycine + H2O <=> Tetrahydrofolate + L-Serine (R00945, EC 2.1.2.1). Catalysed by glycine hydroxymethyltransferase: glyA (ML1953).
2. 5,10-Methylenetetrahydrofolate <=> 5,10-Methenyltetrahydrofolate. 5,10-Methylenetetrahydrofolate + NADP+ <=> 5,10-Methenyltetrahydrofolate + NADPH (R01220, EC 1.5.1.5). Catalysed by methylenetetrahydrofolate dehydrogenase (NADP+) / methenyltetrahydrofolate cyclohydrolase: folD (ML0674).
3. 5,10-Methenyltetrahydrofolate <=> 10-Formyltetrahydrofolate. 5,10-Methenyltetrahydrofolate + H2O <=> 10-Formyltetrahydrofolate + H+ (R01655, EC 3.5.4.9). Catalysed by methylenetetrahydrofolate dehydrogenase (NADP+) / methenyltetrahydrofolate cyclohydrolase: folD.
4. 10-Formyltetrahydrofolate <=> Tetrahydrofolate. Reaction R00943.

[Isoleucine biosynthesis, pyruvate => 2-oxobutanoate (module M00535, partly present)]
1. Pyruvate <=> (R)-2-Methylmalate. Reaction R07399.
2. (R)-2-Methylmalate <=> 2-Methylmaleate. (R)-2-Methylmalate <=> 2-Methylmaleate + H2O (R03896, EC 4.2.1.35). Catalysed by 3-isopropylmalate/(R)-2-methylmalate dehydratase large subunit: leuC; 3-isopropylmalate/(R)-2-methylmalate dehydratase small subunit: leuD.
3. 2-Methylmaleate <=> D-erythro-3-Methylmalate. 2-Methylmaleate + H2O <=> D-erythro-3-Methylmalate (R03898, EC 4.2.1.35). Catalysed by 3-isopropylmalate/(R)-2-methylmalate dehydratase large subunit: leuC; 3-isopropylmalate/(R)-2-methylmalate dehydratase small subunit: leuD.
4. D-erythro-3-Methylmalate <=> 2-Oxobutanoate. 2-Oxobutanoate + CO2 + NADH + H+ <=> D-erythro-3-Methylmalate + NAD+ (R00994, EC 1.1.1.85). Catalysed by 3-isopropylmalate dehydrogenase: leuB.

[Thiamine salvage pathway, HMP/HET => TMP (module M00899, partly present)]
1. 5-(2-Hydroxyethyl)-4-methylthiazole <=> 4-Methyl-5-(2-phosphooxyethyl)thiazole. Reaction R04448.
2. New starting compound: 4-Amino-5-hydroxymethyl-2-methylpyrimidine <=> 4-Amino-2-methyl-5-(phosphooxymethyl)pyrimidine. ATP + 4-Amino-5-hydroxymethyl-2-methylpyrimidine <=> ADP + 4-Amino-2-methyl-5-(phosphooxymethyl)pyrimidine (R03471, EC 2.7.1.49). Catalysed by hydroxymethylpyrimidine/phosphomethylpyrimidine kinase: thiD.
3. 4-Amino-2-methyl-5-(phosphooxymethyl)pyrimidine <=> 4-Amino-5-hydroxymethyl-2-methylpyrimidine diphosphate. Reaction R04509 (thiD), as in step 7 of module M00895.
4. 4-Amino-5-hydroxymethyl-2-methylpyrimidine diphosphate + 4-Methyl-5-(2-phosphooxyethyl)thiazole <=> Thiamin monophosphate. 4-Amino-5-hydroxymethyl-2-methylpyrimidine diphosphate + 4-Methyl-5-(2-phosphooxyethyl)thiazole <=> Diphosphate + Thiamin monophosphate (R03223, EC 2.5.1.3). Catalysed by thiamine-phosphate pyrophosphorylase: thiE.

[Further reactions]
  3-Hydroxypropionyl-CoA <=> Propenoyl-CoA. 3-Hydroxypropionyl-CoA <=> Propenoyl-CoA + H2O (R03045, EC 4.2.1.17). Catalysed by enoyl-CoA hydratase: ML1241, ML1724, ML2402; 3-hydroxyacyl-CoA dehydrogenase / enoyl-CoA hydratase / 3-hydroxybutyryl-CoA epimerase: fadB.
  (2S)-Ethylmalonyl-CoA <=> (2R)-Ethylmalonyl-CoA (R09979, EC 5.1.99.1). Catalysed by methylmalonyl-CoA/ethylmalonyl-CoA epimerase: ML1157.
  2-Oxoglutarate <=> L-Glutamate. L-Glutamate + NADP+ + H2O <=> 2-Oxoglutarate + Ammonia + NADPH + H+ (R00248, EC 1.4.1.13). Catalysed by glutamate synthase (NADPH) large chain: gltB (ML0061); glutamate synthase (NADPH) small chain: gltD (ML0062).
  D-Erythrose 4-phosphate + Glycerone phosphate <=> Sedoheptulose 1,7-bisphosphate. Sedoheptulose 1,7-bisphosphate <=> Glycerone phosphate + D-Erythrose 4-phosphate (R01829, EC 4.1.2.13). Catalysed by fructose-bisphosphate aldolase, class II: fba.
  5'-Methylthioadenosine <=> S-Methyl-5-thio-D-ribose 1-phosphate. 5'-Methylthioadenosine + Orthophosphate <=> Adenine + S-Methyl-5-thio-D-ribose 1-phosphate (R01402, EC 2.4.2.28). Catalysed by purine-nucleoside/S-methyl-5'-thioadenosine phosphorylase / adenosine deaminase: ML0918.
  Uroporphyrinogen III <=> Precorrin 2. 2 S-Adenosyl-L-methionine + Uroporphyrinogen III <=> 2 S-Adenosyl-L-homocysteine + Precorrin 2 (R03194, EC 2.1.1.107). Catalysed by uroporphyrinogen III methyltransferase / synthase: hemD.
  Dolichyl phosphate D-mannose + [Protein]-L-serine <=> (Man)1 (Ser/Thr)1. Dolichyl phosphate D-mannose + [Protein]-L-serine <=> Dolichyl phosphate + G13027 (R07620, EC 2.4.1.109). Catalysed by dolichyl-phosphate-mannose-protein mannosyltransferase: ML0192.
  5-Aminopentanoate <=> 5-Oxopentanoate. 5-Aminopentanoate + 2-Oxoglutarate <=> 5-Oxopentanoate + L-Glutamate (R02274, EC 2.6.1.48). Catalysed by 4-aminobutyrate aminotransferase / (S)-3-amino-2-methylpropionate transaminase / 5-aminovalerate transaminase: gabT.
  5-Oxopentanoate <=> Glutarate. 5-Oxopentanoate + NAD+ + H2O <=> Glutarate + NADH + H+ (R02401, EC 1.2.1.20). Catalysed by succinate-semialdehyde dehydrogenase / glutarate-semialdehyde dehydrogenase: gabD.
  Glycolate + Oxygen <=> Glyoxylate + Hydrogen peroxide (R00475, EC 1.1.3.15). Catalysed by glycolate dehydrogenase FAD-linked subunit: ML1103.
  3-Ketoglutaryl-[acp] methyl ester <=> 3-Hydroxyglutaryl-[acp] methyl ester. 3-Ketoglutaryl-[acp] methyl ester + NADPH + H+ <=> 3-Hydroxyglutaryl-[acp] methyl ester + NADP+ (R10116, EC 1.1.1.100). Catalysed by 3-oxoacyl-[acyl-carrier protein] reductase: fabG4.
  3-Ketopimeloyl-[acp] methyl ester <=> 3-Hydroxypimeloyl-[acp] methyl ester. 3-Ketopimeloyl-[acp] methyl ester + NADPH + H+ <=> 3-Hydroxypimeloyl-[acp] methyl ester + NADP+ (R10120, EC 1.1.1.100). Catalysed by 3-oxoacyl-[acyl-carrier protein] reductase: fabG4.
  Guanosine <=> alpha-D-Ribose 1-phosphate. Guanosine + Orthophosphate <=> Guanine + alpha-D-Ribose 1-phosphate (R02147, EC 2.4.2.1). Catalysed by purine-nucleoside phosphorylase: deoD (ML0707); purine-nucleoside/S-methyl-5'-thioadenosine phosphorylase / adenosine deaminase: ML0918.
  Chorismate <=> 4-Hydroxybenzoate. 4-Hydroxybenzoate + Pyruvate <=> Chorismate (R01302, EC 4.1.3.40). Catalysed by chorismate lyase: ML0133.
  2-Methoxy-6-all-trans-polyprenyl-1,4-benzoquinol <=> 5-Methoxy-2-methyl-3-(all-trans-polyprenyl)benzene-1,4-diol. S-Adenosyl-L-methionine + 2-Methoxy-6-all-trans-polyprenyl-1,4-benzoquinol <=> S-Adenosyl-L-homocysteine + 5-Methoxy-2-methyl-3-(all-trans-polyprenyl)benzene-1,4-diol (R09737, EC 2.1.1.201). Catalysed by demethylmenaquinone methyltransferase / 2-methoxy-6-polyprenyl-1,4-benzoquinol methylase: ubiE.
  Cob(II)yrinate a,c diamide <=> Adenosyl cobyrinate a,c diamide. 2 ATP + 2 Cob(II)yrinate a,c diamide + [Reduced NADPH---hemoprotein reductase] <=> 2 Triphosphate + 2 Adenosyl cobyrinate a,c diamide + [Oxidized NADPH---hemoprotein reductase] (R12184, EC 2.5.1.17). Catalysed by cob(I)alamin adenosyltransferase: ML1149.
  Dimethylbenzimidazole <=> N1-(5-Phospho-alpha-D-ribosyl)-5,6-dimethylbenzimidazole. Nicotinate D-ribonucleotide + Dimethylbenzimidazole <=> Nicotinate + N1-(5-Phospho-alpha-D-ribosyl)-5,6-dimethylbenzimidazole + H+ (R04148, EC 2.4.2.21). Catalysed by nicotinate-nucleotide--dimethylbenzimidazole phosphoribosyltransferase: cobT (ML0868).
  N1-(5-Phospho-alpha-D-ribosyl)-5,6-dimethylbenzimidazole <=> alpha-Ribazole. N1-(5-Phospho-alpha-D-ribosyl)-5,6-dimethylbenzimidazole + H2O <=> alpha-Ribazole + Orthophosphate (R04594, EC 3.1.3.73). Catalysed by ribonuclease H / adenosylcobalamin/alpha-ribazole phosphatase: ML1637.
  5-Carboxy-2-pentenoyl-CoA <=> (3S)-3-Hydroxyadipyl-CoA. 5-Carboxy-2-pentenoyl-CoA + H2O <=> (3S)-3-Hydroxyadipyl-CoA (R06942, EC 4.2.1.17). Catalysed by enoyl-CoA hydratase: ML1241, ML1724, ML2402; 3-hydroxyacyl-CoA dehydrogenase / enoyl-CoA hydratase / 3-hydroxybutyryl-CoA epimerase: fadB.
  (3S)-3-Hydroxyadipyl-CoA <=> 3-Oxoadipyl-CoA. (3S)-3-Hydroxyadipyl-CoA + NAD+ <=> 3-Oxoadipyl-CoA + NADH + H+ (R06941, EC 1.1.1.157, 1.1.1.35). Catalysed by 3-hydroxybutyryl-CoA dehydrogenase: fadB2 (ML2461); 3-hydroxyacyl-CoA dehydrogenase / enoyl-CoA hydratase / 3-hydroxybutyryl-CoA epimerase: fadB.
  L-Leucine <=> 4-Methyl-2-oxopentanoate. L-Leucine + 2-Oxoglutarate <=> 4-Methyl-2-oxopentanoate + L-Glutamate (R01090, EC 2.6.1.42). Catalysed by branched-chain amino acid aminotransferase: ilvE.
  3-Methylbutanoyl-CoA <=> 3-Methylcrotonyl-CoA. 3-Methylbutanoyl-CoA + FAD <=> 3-Methylcrotonyl-CoA + FADH2 (R04095, EC 1.3.8.7). Catalysed by acyl-CoA dehydrogenase: fadE23.
  Pyruvate <=> L-Alanine. L-Alanine + 2-Oxoglutarate <=> Pyruvate + L-Glutamate (R00258, EC 2.6.1.2). Catalysed by alanine-synthesizing transaminase: ML2502.
  Anthraniloyl-CoA <=> 2-Methylquinolin-4-ol. Anthraniloyl-CoA + 2 Malonyl-CoA <=> 2-Methylquinolin-4-ol + 3 CO2 + 3 CoA (R12049, EC 2.3.1.-). Catalysed by acyl carrier protein: acpM (ML1654).
  Indoleglycerol phosphate <=> Indole. Indoleglycerol phosphate <=> Indole + D-Glyceraldehyde 3-phosphate (R02340, EC 4.2.1.20). Catalysed by tryptophan synthase alpha chain: trpA; tryptophan synthase beta chain: trpB.
  2-Oxo-3-hydroxy-4-phosphobutanoate <=> O-Phospho-4-hydroxy-L-threonine. O-Phospho-4-hydroxy-L-threonine + 2-Oxoglutarate <=> 2-Oxo-3-hydroxy-4-phosphobutanoate + L-Glutamate (R05085, EC 2.6.1.52). Catalysed by phosphoserine aminotransferase: serC.
  Pyridoxine phosphate <=> Pyridoxal phosphate. Pyridoxine phosphate + Oxygen <=> Hydrogen peroxide + Pyridoxal phosphate (R00278, EC 1.4.3.5). Catalysed by pyridoxamine 5'-phosphate oxidase: pdxH (ML2131).
  Adenosine <=> Inosine. Adenosine + H2O <=> Inosine + Ammonia (R01560, EC 3.5.4.4). Catalysed by adenosine deaminase: add (ML0700); purine-nucleoside/S-methyl-5'-thioadenosine phosphorylase / adenosine deaminase: ML0918.
  Inosine <=> Hypoxanthine. Inosine + Orthophosphate <=> Hypoxanthine + alpha-D-Ribose 1-phosphate (R01863, EC 2.4.2.1). Catalysed by purine-nucleoside phosphorylase: deoD; purine-nucleoside/S-methyl-5'-thioadenosine phosphorylase / adenosine deaminase: ML0918.
  Thiamin monophosphate <=> Thiamine. Thiamin monophosphate + H2O <=> Thiamine + Orthophosphate (R02135, EC 3.1.3.100). Catalysed by ribosome biogenesis GTPase / thiamine phosphate phosphatase: ML0791.
  2-trans,6-trans-Farnesal <=> Farnesoic acid. 2-trans,6-trans-Farnesal + NAD+ + H2O <=> Farnesoic acid + NADH + H+ (R08146, EC 1.2.1.3). Catalysed by aldehyde dehydrogenase (NAD+): ML2639.
  L-Threonine <=> 2-Oxobutanoate. L-Threonine <=> 2-Oxobutanoate + Ammonia (R00996, EC 4.3.1.19). Catalysed by threonine dehydratase: ilvA (ML1209).
  Ammonia <=> L-Glutamine. ATP + L-Glutamate + Ammonia <=> ADP + Orthophosphate + L-Glutamine (R00253, EC 6.3.1.2). Catalysed by glutamine synthetase: glnA (ML0925), glnA2 (ML1631).
  (2R)-3-Sulfolactate <=> 3-Sulfopyruvate. (2R)-3-Sulfolactate + NAD+ <=> 3-Sulfopyruvate + NADH + H+ (R07136, EC 1.1.1.37). Catalysed by malate dehydrogenase: mdh.
  O-Phospho-L-homoserine <=> L-Threonine. O-Phospho-L-homoserine + H2O <=> L-Threonine + Orthophosphate (R01466, EC 4.2.3.1). Catalysed by threonine synthase: thrC (ML1130).
  Adenylated molybdopterin <=> Molybdoenzyme molybdenum cofactor. Adenylated molybdopterin + Molybdate <=> Molybdoenzyme molybdenum cofactor + AMP + H2O (R09735, EC 2.10.1.1). Catalysed by molybdopterin molybdotransferase: moeA (ML0183).
  L-Serine <=> Pyruvate. L-Serine <=> Pyruvate + Ammonia (R00220, EC 4.3.1.17, 4.3.1.19). Catalysed by L-serine dehydratase: sdaA (ML1755); threonine dehydratase: ilvA.
  3-Aminopropanal <=> beta-Alanine. 3-Aminopropanal + NAD+ + H2O <=> beta-Alanine + NADH + H+ (R00904, EC 1.2.1.3). Catalysed by aldehyde dehydrogenase (NAD+): ML2639.
  8-Amino-7-(carboxyamino)nonanoate <=> Dethiobiotin. 8-Amino-7-(carboxyamino)nonanoate + ATP <=> Dethiobiotin + ADP + Orthophosphate (R12934, EC 6.3.3.3). Catalysed by dethiobiotin synthetase: bioD.
  1D-myo-Inositol 3-phosphate <=> myo-Inositol. 1D-myo-Inositol 3-phosphate + H2O <=> myo-Inositol + Orthophosphate (R01187, EC 3.1.3.25). Catalysed by myo-inositol-1(or 4)-monophosphatase: suhB (ML1024).
  N4-Acetylaminobutanal <=> 4-Acetamidobutanoate. N4-Acetylaminobutanal + NAD+ + H2O <=> 4-Acetamidobutanoate + NADH + H+ (R05050, EC 1.2.1.3). Catalysed by aldehyde dehydrogenase (NAD+): ML2639.
  sn-Glycerol 3-phosphate <=> 1-Acyl-sn-glycerol 3-phosphate. sn-Glycerol 3-phosphate + Acyl-CoA <=> 1-Acyl-sn-glycerol 3-phosphate + CoA (R00851, EC 2.3.1.15). Catalysed by glycerol-3-phosphate O-acyltransferase: plsB (ML1246).
  1-Acyl-sn-glycerol 3-phosphate <=> Phosphatidate. Phosphatidate + CoA <=> 1-Acyl-sn-glycerol 3-phosphate + Acyl-CoA (R02241, EC 2.3.1.51). Catalysed by 1-acyl-sn-glycerol-3-phosphate acyltransferase: ML0892.
  1,2-Diacyl-sn-glycerol <=> Triacylglycerol. Triacylglycerol + CoA <=> 1,2-Diacyl-sn-glycerol + Acyl-CoA (R02251, EC 2.3.1.20). Catalysed by wax synthase / diacylglycerol O-acyltransferase: ML1244; diacylglycerol O-acyltransferase / trehalose O-mycolyltransferase / mycolyltransferase Ag85: fbpA, fbpB, fbpC2.
  2,5-Dioxopentanoate <=> 2-Oxoglutarate. 2,5-Dioxopentanoate + NADP+ + H2O <=> 2-Oxoglutarate + NADPH + H+ (R00264, EC 1.2.1.3). Catalysed by aldehyde dehydrogenase (NAD+): ML2639.
  (S)-1-Pyrroline-5-carboxylate <=> L-Proline. L-Proline + NAD+ <=> (S)-1-Pyrroline-5-carboxylate + NADH + H+ (R01248, EC 1.5.1.2). Catalysed by pyrroline-5-carboxylate reductase: proC.
  1-Acylglycerol <=> Glycerol. 1-Acylglycerol + H2O <=> Glycerol + Fatty acid (R01351, EC 3.1.1.23). Catalysed by acylglycerol lipase: ML2603.
  L-Arogenate <=> L-Phenylalanine. L-Arogenate <=> L-Phenylalanine + H2O + CO2 (R00691, EC 4.2.1.51). Catalysed by prephenate dehydratase: pheA.
  Hexadecanoic acid <=> Palmitoyl-CoA. ATP + Hexadecanoic acid + CoA <=> AMP + Palmitoyl-CoA + Diphosphate (R01280, EC 6.2.1.3). Catalysed by long-chain-fatty-acid---CoA ligase: ML0887.
  D-Ribose 5-phosphate <=> 5-Phospho-alpha-D-ribose 1-diphosphate. ATP + D-Ribose 5-phosphate <=> AMP + 5-Phospho-alpha-D-ribose 1-diphosphate (R01049, EC 2.7.6.1). Catalysed by ribose-phosphate pyrophosphokinase: prsA (ML0248).
  D-Ribose 5-phosphate + D-Glyceraldehyde 3-phosphate + L-Glutamine <=> Pyridoxal phosphate. D-Ribose 5-phosphate + D-Glyceraldehyde 3-phosphate + L-Glutamine <=> Pyridoxal phosphate + L-Glutamate + 3 H2O + Orthophosphate (R10089, EC 4.3.3.6). Catalysed by pyridoxal 5'-phosphate synthase pdxS subunit: ML0450; pyridoxal 5'-phosphate synthase pdxT subunit: ML0474.
  2-Oxoadipate <=> Glutaryl-CoA. 2-Oxoadipate + CoA + NAD+ <=> Glutaryl-CoA + CO2 + NADH + H+ (R01933, EC 1.2.1.-). Catalysed by dihydrolipoyl dehydrogenase: lpd.
  Malonyl-[acyl-carrier protein] + Hexadecanoyl-[acp] <=> 3-Oxostearoyl-[acp]. Hexadecanoyl-[acp] + Malonyl-[acyl-carrier protein] <=> 3-Oxostearoyl-[acp] + Acyl-carrier protein + CO2 (R07762, EC 2.3.1.-). Catalysed by fatty acid synthase, bacteria type: fas.
  3-Oxostearoyl-[acp] <=> (3R)-3-Hydroxyoctadecanoyl-[acyl-carrier protein]. 3-Oxostearoyl-[acp] + NADPH + H+ <=> (3R)-3-Hydroxyoctadecanoyl-[acyl-carrier protein] + NADP+ (R07763, EC 1.1.1.100, 2.3.1.-). Catalysed by 3-oxoacyl-[acyl-carrier protein] reductase: fabG4; fatty acid synthase, bacteria type: fas.
  (3R)-3-Hydroxyoctadecanoyl-[acyl-carrier protein] <=> (2E)-Octadecenoyl-[acp]. (3R)-3-Hydroxyoctadecanoyl-[acyl-carrier protein] <=> (2E)-Octadecenoyl-[acp] + H2O (R07764, EC 2.3.1.-). Catalysed by fatty acid synthase, bacteria type: fas.
  (2E)-Octadecenoyl-[acp] <=> Octadecanoyl-[acyl-carrier protein]. (2E)-Octadecenoyl-[acp] + NADH + H+ <=> Octadecanoyl-[acyl-carrier protein] + NAD+ (R07765, EC 2.3.1.-). Catalysed by fatty acid synthase, bacteria type: fas.
  Retinol <=> Retinal. Retinol + NAD+ <=> Retinal + NADH + H+ (R02124, EC 1.1.1.1). Catalysed by alcohol dehydrogenase, propanol-preferring: ML2053.
  CoA <=> Acyl-carrier protein. CoA + Apo-[acyl-carrier protein] <=> Adenosine 3',5'-bisphosphate + Acyl-carrier protein (R01625, EC 2.7.8.7). Catalysed by holo-[acyl-carrier protein] synthase: acpS (ML1192); enterobactin synthetase component D / holo-[acyl-carrier protein] synthase: ML1547.
  Acyl-carrier protein <=> Pantetheine 4'-phosphate. Acyl-carrier protein + H2O <=> Pantetheine 4'-phosphate + Apo-[acyl-carrier protein] (R01623, EC 3.1.4.14). Catalysed by [acyl-carrier-protein] phosphodiesterase: ML1548.
  Hexadecanoyl-[acp] <=> Hexadecenoyl-[acyl-carrier protein]. Hexadecanoyl-[acp] + 2 Reduced ferredoxin + Oxygen + 2 H+ <=> Hexadecenoyl-[acyl-carrier protein] + 2 Oxidized ferredoxin + 2 H2O (R08161, EC 1.14.19.2). Catalysed by acyl-[acyl-carrier protein] desaturase: desA1 (ML2185); acyl-[acyl-carrier protein] desaturase: desA2 (ML1952).
  Hexadecanoyl-[acp] <=> Palmitoyl-CoA. Hexadecanoyl-[acp] + CoA <=> Palmitoyl-CoA + Acyl-carrier protein (R10700, EC 2.3.1.-). Catalysed by fatty acid synthase, bacteria type: fas.
  Acetoacetyl-CoA <=> (S)-3-Hydroxybutanoyl-CoA. (S)-3-Hydroxybutanoyl-CoA + NADP+ <=> Acetoacetyl-CoA + NADPH + H+ (R01976, EC 1.1.1.157). Catalysed by 3-hydroxybutyryl-CoA dehydrogenase: fadB2.
  (S)-3-Hydroxybutanoyl-CoA <=> (R)-3-Hydroxybutanoyl-CoA (R03276, EC 5.1.2.3). Catalysed by 3-hydroxyacyl-CoA dehydrogenase / enoyl-CoA hydratase / 3-hydroxybutyryl-CoA epimerase: fadB.
  3-Oxopropanoate <=> beta-Alanine. beta-Alanine + 2-Oxoglutarate <=> 3-Oxopropanoate + L-Glutamate (R00908, EC 2.6.1.19). Catalysed by 4-aminobutyrate aminotransferase / (S)-3-amino-2-methylpropionate transaminase / 5-aminovalerate transaminase: gabT.
  2,5-Dichloro-4-oxohex-2-enedioate <=> 2,5-Dichloro-carboxymethylenebut-2-en-4-olide. 2,5-Dichloro-carboxymethylenebut-2-en-4-olide + H2O <=> 2,5-Dichloro-4-oxohex-2-enedioate (R06835, EC 3.1.1.45). Catalysed by carboxymethylenebutenolidase: ML1444.
  L-Glutamate <=> L-Glutamine. L-Glutamine + H2O <=> L-Glutamate + Ammonia (R00256, EC 3.5.1.2, 6.3.5.5). Catalysed by carbamoyl-phosphate synthase large subunit: carB; carbamoyl-phosphate synthase small subunit: carA; phosphoribosylformylglycinamidine synthase subunit PurQ / glutaminase: purQ.
  L-Glutamate <=> D-Glutamate (R00260, EC 5.1.1.3). Catalysed by glutamate racemase: murI (ML1172).
  2-Oxoglutarate <=> L-Glutamate. 2 L-Glutamate + NADP+ <=> L-Glutamine + 2-Oxoglutarate + NADPH + H+ (R00114, EC 1.4.1.13). Catalysed by glutamate synthase (NADPH) large chain: gltB; glutamate synthase (NADPH) small chain: gltD.
  2-Oxoglutarate <=> L-Glutamate. L-Glutamate + NAD+ + H2O <=> 2-Oxoglutarate + Ammonia + NADH + H+ (R00243, EC 1.4.1.2). Catalysed by glutamate dehydrogenase: ML1249.
  Glycine + 2-Oxoglutarate <=> Glyoxylate + L-Glutamate. Glycine + H2O + Oxygen <=> Glyoxylate + Ammonia + Hydrogen peroxide (R00366, EC 1.4.3.3). Catalysed by D-amino-acid oxidase: aao (ML2011).
  Glyoxylate <=> Glycolate. Glycolate + Acceptor <=> Glyoxylate + Reduced acceptor (R00476, EC 1.1.99.14). Catalysed by glycolate dehydrogenase FAD-linked subunit: ML1103.
  Pyruvate <=> (S)-Lactate. (S)-Lactate + 2 Ferricytochrome c <=> Pyruvate + 2 Ferrocytochrome c + 2 H+ (R00196, EC 1.1.2.3). Catalysed by L-lactate dehydrogenase (cytochrome): lldD2 (ML2046).
  Acetaldehyde <=> Acetate. Acetaldehyde + NAD+ + H2O <=> Acetate + NADH + H+ (R00710, EC 1.2.1.3). Catalysed by aldehyde dehydrogenase (NAD+): ML2639.
  Pyruvate <=> Acetyl-CoA. Pyruvate + CoA + NAD+ <=> Acetyl-CoA + CO2 + NADH + H+ (R00209, EC 1.2.1.104). Catalysed by pyruvate dehydrogenase E1 component: aceE (ML1651); dihydrolipoyl dehydrogenase: lpd; pyruvate dehydrogenase E2 component (dihydrolipoyllysine-residue acetyltransferase): ML0861.
  Pyruvate <=> L-Cysteine. L-Cysteine + H2O <=> Hydrogen sulfide + Pyruvate + Ammonia (R00782, EC 4.4.1.13). Catalysed by cysteine-S-conjugate beta-lyase: ML1794.
  L-Cystine <=> Thiocysteine. L-Cystine + H2O <=> Pyruvate + Ammonia + Thiocysteine (R02408, EC 4.4.1.13). Catalysed by cysteine-S-conjugate beta-lyase: ML1794.
  D-Alanine <=> D-Alanyl-D-alanine. ATP + 2 D-Alanine <=> ADP + Orthophosphate + D-Alanyl-D-alanine (R01150, EC 6.3.2.4). Catalysed by D-alanine-D-alanine ligase: ddlA (ML1678).
  Pyruvate <=> Mercaptopyruvate. Mercaptopyruvate + Thioredoxin <=> Hydrogen sulfide + Pyruvate + Thioredoxin disulfide (R03105, EC 2.8.1.2). Catalysed by thiosulfate/3-mercaptopyruvate sulfurtransferase: sseA (ML0728), cysA3 (ML2198).
  L-Cysteine + [Enzyme]-cysteine <=> [Enzyme]-S-sulfanylcysteine. [Enzyme]-cysteine + L-Cysteine <=> [Enzyme]-S-sulfanylcysteine + L-Alanine (R07460, EC 2.8.1.7). Catalysed by cysteine desulfurase: ML1708.
  Phosphoenolpyruvate <=> Pyruvate. Nucleoside triphosphate + Pyruvate <=> NDP + Phosphoenolpyruvate (R02320, EC 2.7.1.40). Catalysed by pyruvate kinase: pykA.
  Phosphoenolpyruvate <=> Enolpyruvoyl-2-diphospho-5'-guanosine. Phosphoenolpyruvate + GTP <=> Enolpyruvoyl-2-diphospho-5'-guanosine + Diphosphate (R12646, EC 2.7.7.105). Catalysed by 2-phospho-L-lactate/phosphoenolpyruvate guanylyltransferase: ML1680.
  Enolpyruvoyl-2-diphospho-5'-guanosine <=> Dehydro coenzyme F420-0. Enolpyruvoyl-2-diphospho-5'-guanosine + 7,8-Didemethyl-8-hydroxy-5-deazariboflavin <=> GMP + Dehydro coenzyme F420-0 (R12648, EC 2.7.8.28). Catalysed by LPPG:FO 2-phospho-L-lactate transferase: ML0759.
  Dehydro coenzyme F420-0 <=> Coenzyme F420-0. Coenzyme F420-0 + FMN <=> Dehydro coenzyme F420-0 + Reduced FMN (R12720, EC 1.3.8.17). Catalysed by dehydro coenzyme F420 reductase / coenzyme F420-0:L-glutamate ligase / coenzyme F420-1:gamma-L-glutamate ligase: ML0758.
  Oxaloacetate <=> L-Aspartate. L-Aspartate + H2O + Oxygen <=> Oxaloacetate + Ammonia + Hydrogen peroxide (R00357, EC 1.4.3.16). Catalysed by L-aspartate oxidase: nadB.
  2-Oxoglutarate <=> Succinyl-CoA. 2-Oxoglutarate + CoA + NAD+ <=> Succinyl-CoA + CO2 + NADH + H+ (R08549, EC 1.2.1.105). Catalysed by dihydrolipoyl dehydrogenase: lpd; multifunctional 2-oxoglutarate metabolism enzyme: odhA.
  D-Glutamate <=> D-Glutamine. D-Glutamine + H2O <=> D-Glutamate + Ammonia (R01579, EC 3.5.1.2). Catalysed by phosphoribosylformylglycinamidine synthase subunit PurQ / glutaminase: purQ.
  2-Methylpropanoyl-CoA <=> 2-Methylprop-2-enoyl-CoA. 2-Methylpropanoyl-CoA + Acceptor <=> 2-Methylprop-2-enoyl-CoA + Reduced acceptor (R02661, EC 1.3.8.7). Catalysed by acyl-CoA dehydrogenase: fadE23.
  2-Methylprop-2-enoyl-CoA <=> (S)-3-Hydroxyisobutyryl-CoA. 2-Methylprop-2-enoyl-CoA + H2O <=> (S)-3-Hydroxyisobutyryl-CoA (R04224, EC 4.2.1.17). Catalysed by enoyl-CoA hydratase: ML1241, ML1724, ML2402; 3-hydroxyacyl-CoA dehydrogenase / enoyl-CoA hydratase / 3-hydroxybutyryl-CoA epimerase: fadB.
  (S)-Methylmalonate semialdehyde <=> Methylmalonate. (S)-Methylmalonate semialdehyde + NAD+ + H2O <=> Methylmalonate + NADH + H+ (R03869, EC 1.2.1.3). Catalysed by aldehyde dehydrogenase (NAD+): ML2639.
  (S)-Methylmalonate semialdehyde <=> L-3-Aminoisobutanoate. L-3-Aminoisobutanoate + 2-Oxoglutarate <=> (S)-Methylmalonate semialdehyde + L-Glutamate (R04188, EC 2.6.1.22). Catalysed by 4-aminobutyrate aminotransferase / (S)-3-amino-2-methylpropionate transaminase / 5-aminovalerate transaminase: gabT.
  2-Phenylacetamide <=> Phenylacetic acid. 2-Phenylacetamide + H2O <=> Phenylacetic acid + Ammonia (R02540, EC 3.5.1.4). Catalysed by amidase: ML1596.
  Itaconate <=> Itaconyl-CoA. ATP + Itaconate + CoA <=> ADP + Orthophosphate + Itaconyl-CoA (R02404, EC 6.2.1.5). Catalysed by succinyl-CoA synthetase alpha subunit: sucD; succinyl-CoA synthetase beta subunit: sucC.
  D-Fructose 6-phosphate <=> D-Fructose 1,6-bisphosphate. Diphosphate + D-Fructose 6-phosphate <=> Orthophosphate + D-Fructose 1,6-bisphosphate (R00764, EC 2.7.1.90). Catalysed by ATP-dependent phosphofructokinase / diphosphate-dependent phosphofructokinase: pfkA.
  GTP <=> Guanosine 3'-diphosphate 5'-triphosphate. ATP + GTP <=> AMP + Guanosine 3'-diphosphate 5'-triphosphate (R00429, EC 2.7.6.5). Catalysed by GTP diphosphokinase / guanosine-3',5'-bis(diphosphate) 3'-diphosphatase: relA (ML0491).
  Guanosine 3'-diphosphate 5'-triphosphate <=> Guanosine 3',5'-bis(diphosphate). Guanosine 3'-diphosphate 5'-triphosphate + H2O <=> Guanosine 3',5'-bis(diphosphate) + Orthophosphate (R03409, EC 3.6.1.11, 3.6.1.40). Catalysed by exopolyphosphatase / guanosine-5'-triphosphate,3'-diphosphate pyrophosphatase: ML0258, ML2434.
  Guanosine 3',5'-bis(diphosphate) <=> GDP. Guanosine 3',5'-bis(diphosphate) + H2O <=> GDP + Diphosphate (R00336, EC 3.1.7.2). Catalysed by GTP diphosphokinase / guanosine-3',5'-bis(diphosphate) 3'-diphosphatase: relA.
  GDP <=> GTP. GTP + Pyruvate <=> GDP + Phosphoenolpyruvate (R00430, EC 2.7.1.40). Catalysed by pyruvate kinase: pykA.
  GTP <=> 3',5'-Cyclic GMP. GTP <=> 3',5'-Cyclic GMP + Diphosphate (R00434, EC 4.6.1.1). Catalysed by adenylate cyclase: ML0201.
  Guanine <=> GMP. GMP + Diphosphate <=> Guanine + 5-Phospho-alpha-D-ribose 1-diphosphate (R01229, EC 2.4.2.8). Catalysed by hypoxanthine phosphoribosyltransferase: hpt (ML0214).
  Xanthine <=> Xanthosine 5'-phosphate. Xanthosine 5'-phosphate + Diphosphate <=> Xanthine + 5-Phospho-alpha-D-ribose 1-diphosphate (R02142, EC 2.4.2.8). Catalysed by hypoxanthine phosphoribosyltransferase: hpt.
  Xanthosine <=> Xanthine. Xanthosine + Orthophosphate <=> Xanthine + alpha-D-Ribose 1-phosphate (R02297, EC 2.4.2.1). Catalysed by purine-nucleoside phosphorylase: deoD.
  dGTP <=> dGMP. dGTP + H2O <=> dGMP + Diphosphate (R01855, EC 3.6.1.-). Catalysed by XTP/dITP diphosphohydrolase: ML1175.
  dGTP <=> Deoxyguanosine. dGTP + H2O <=> Deoxyguanosine + Triphosphate (R01856, EC 3.1.5.1). Catalysed by dGTPase: dgt (ML0831).
  Deoxyguanosine <=> Guanine. Deoxyguanosine + Orthophosphate <=> Guanine + 2-Deoxy-D-ribose 1-phosphate (R01969, EC 2.4.2.1). Catalysed by purine-nucleoside phosphorylase: deoD.
  Dihydrofolate <=> Folate. Dihydrofolate + NAD+ <=> Folate + NADH + H+ (R02235, EC 1.5.1.3). Catalysed by dihydrofolate reductase: folA.
  Folate <=> Tetrahydrofolate. Tetrahydrofolate + 2 NAD+ <=> Folate + 2 NADH + 2 H+ (R00937, EC 1.5.1.3). Catalysed by dihydrofolate reductase: folA.
  Folinic acid <=> 5,10-Methenyltetrahydrofolate. ATP + Folinic acid + H+ <=> ADP + Orthophosphate + 5,10-Methenyltetrahydrofolate (R02301, EC 6.3.3.2). Catalysed by 5-formyltetrahydrofolate cyclo-ligase: ML0181.
  Tetrahydrofolate <=> 10-Formyltetrahydrofolate. L-Methionyl-tRNA + 10-Formyltetrahydrofolate <=> Tetrahydrofolate + N-Formylmethionyl-tRNA (R03940, EC 2.1.2.9). Catalysed by methionyl-tRNA formyltransferase: fmt (ML0552).
  Tetrahydrofolate <=> 5,10-Methenyltetrahydrofolate. 5'-Phosphoribosylglycinamide + 5,10-Methenyltetrahydrofolate + H2O <=> 5'-Phosphoribosyl-N-formylglycinamide + Tetrahydrofolate (R04326, EC 2.1.2.2). Catalysed by phosphoribosylglycinamide formyltransferase 1: purN.
  Folate <=> Tetrahydrofolate. Tetrahydrofolate + 2 NADP+ <=> Folate + 2 NADPH + 2 H+ (R00940, EC 1.5.1.3). Catalysed by dihydrofolate reductase: folA.
  Dihydrofolate <=> Folate. Dihydrofolate + NADP+ <=> Folate + NADPH + H+ (R02236, EC 1.5.1.3). Catalysed by dihydrofolate reductase: folA.
  Thiosulfate <=> Sulfite. Thiosulfate + Cyanide ion <=> Sulfite + Thiocyanate (R01931, EC 2.8.1.1). Catalysed by thiosulfate/3-mercaptopyruvate sulfurtransferase: sseA, cysA3.
  Adenylyl sulfate <=> P1,P4-Bis(5'-adenosyl)tetraphosphate. Adenylyl sulfate + ATP <=> Sulfate + P1,P4-Bis(5'-adenosyl)tetraphosphate (R01618, EC 2.7.7.53). Catalysed by ATP adenylyltransferase: ML0455.
  AMP <=> Adenosine. ATP + Adenosine <=> ADP + AMP (R00185, EC 2.7.1.20). Catalysed by adenosine kinase: ML0873.
  Adenosine <=> Adenine. Adenosine + Orthophosphate <=> Adenine + alpha-D-Ribose 1-phosphate (R01561, EC 2.4.2.1). Catalysed by purine-nucleoside phosphorylase: deoD; purine-nucleoside/S-methyl-5'-thioadenosine phosphorylase / adenosine deaminase: ML0918.
  P1,P4-Bis(5'-adenosyl)tetraphosphate <=> ADP. ADP + ATP <=> Orthophosphate + P1,P4-Bis(5'-adenosyl)tetraphosphate (R00126, EC 2.7.7.53). Catalysed by ATP adenylyltransferase: ML0455.
  ATP <=> 3',5'-Cyclic AMP. ATP <=> 3',5'-Cyclic AMP + Diphosphate (R00089, EC 4.6.1.1). Catalysed by adenylate cyclase: ML0201.
  3',5'-Cyclic AMP <=> AMP. 3',5'-Cyclic AMP + H2O <=> AMP (R00191, EC 3.1.4.53). Catalysed by 3',5'-cyclic-AMP phosphodiesterase: ML2210.
  dATP <=> dADP. dATP + Pyruvate <=> dADP + Phosphoenolpyruvate (R01138, EC 2.7.1.40). Catalysed by pyruvate kinase: pykA.
  dADP <=> dAMP. ATP + dAMP <=> ADP + dADP (R01547, EC 2.7.4.3). Catalysed by adenylate kinase: adk.
  Deoxyadenosine <=> Deoxyinosine. Deoxyadenosine + H2O <=> Deoxyinosine + Ammonia (R02556, EC 3.5.4.4). Catalysed by adenosine deaminase: add.
  Deoxyadenosine <=> Adenine. Deoxyadenosine + Orthophosphate <=> Adenine + 2-Deoxy-D-ribose 1-phosphate (R02557, EC 2.4.2.1). Catalysed by purine-nucleoside phosphorylase: deoD.
  Cob(I)yrinate a,c diamide <=> Adenosyl cobyrinate a,c diamide. Cob(I)yrinate a,c diamide + ATP <=> Adenosyl cobyrinate a,c diamide + Triphosphate (R05220, EC 2.5.1.17). Catalysed by cob(I)alamin adenosyltransferase: ML1149.
  Hypoxanthine <=> Deoxyinosine. Deoxyinosine + Orthophosphate <=> Hypoxanthine + 2-Deoxy-D-ribose 1-phosphate (R02748, EC 2.4.2.1). Catalysed by purine-nucleoside phosphorylase: deoD.
  IMP <=> Hypoxanthine. IMP + Diphosphate <=> Hypoxanthine + 5-Phospho-alpha-D-ribose 1-diphosphate (R01132, EC 2.4.2.8). Catalysed by hypoxanthine phosphoribosyltransferase: hpt.
  IMP <=> GMP. IMP + Ammonia + NADP+ <=> GMP + NADPH + H+ (R01134, EC 1.7.1.7). Catalysed by GMP reductase: guaB1 (ML2066).
  Dimethylallyl diphosphate <=> tRNA containing 6-isopentenyladenosine. Dimethylallyl diphosphate + tRNA adenine <=> Diphosphate + tRNA containing 6-isopentenyladenosine (R01122, EC 2.5.1.75). Catalysed by tRNA dimethylallyltransferase: miaA (ML0995).
  3-Methyl-2-oxobutanoic acid <=> L-Valine. L-Valine + Pyruvate <=> 3-Methyl-2-oxobutanoic acid + L-Alanine (R01215, EC 2.6.1.66). Catalysed by alanine-synthesizing transaminase: ML2502.
  D-Fructose 1-phosphate <=> Glycerone phosphate. D-Fructose 1-phosphate <=> Glycerone phosphate + D-Glyceraldehyde (R02568, EC 4.1.2.13). Catalysed by fructose-bisphosphate aldolase, class II: fba.
  beta-D-Glucose <=> beta-D-Glucose 6-phosphate. Polyphosphate + beta-D-Glucose <=> Polyphosphate + beta-D-Glucose 6-phosphate (R02187, EC 2.7.1.63). Catalysed by polyphosphate glucokinase: ppgK.
